Generated by homology with MetaCyc database (JunGeng/Microbiota-D3): glycolysis IV (plant cytosol)
Organism: Bifidobacterium adolescentis ATCC 15703
6 reactions and 6 genes.

reaction | equation | compartment | EC | gene rule | PMID
fructose-bisphosphate aldolase;fructose-1,6-bisphosphate aldolase;D-fructose-1,6-bisphosphate D-glyceraldehyde-3-phosphate-lyase (glycerone-phosphate-forming);fructose bisphosphate aldolase;D-fructose 1,6-bisphosphate aldolase | beta-D-fructose 1,6-bisphosphate <=> glycerone phosphate + D-glyceraldehyde 3-phosphate | system | 4.1.2.13 | fbaA | -
triose phosphate isomerase;D-glyceraldehyde-3-phosphate aldose-ketose-isomerase;triosephosphate isomerase;triose-phosphate isomerase | D-glyceraldehyde 3-phosphate <=> glycerone phosphate | system | 5.3.1.1 | BAD_RS04470 or tpiA | -
glyceraldehyde-3-phosphate dehydrogenase;NAD-dependent glyceraldehyde-3-phosphate dehydrogenase;NAD+-dependent glyceraldehyde-3-phosphate dehydrogenase;glyceraldehyde 3-phosphate dehydrogenase | D-glyceraldehyde 3-phosphate + NAD+ + phosphate <=> 3-phospho-D-glyceroyl-phosphate + NADH + H+ | system | 1.2.1.12 | gap | -
phosphoglycerate kinase;3-phosphoglycerate kinase | ATP + 3-phospho-D-glycerate <=> ADP + 3-phospho-D-glyceroyl-phosphate | system | 2.7.2.3 | BAD_RS04470 or tpiA | -
enolase;phosphoglycerate enolase;phosphopyruvate hydratase | 2-phospho-D-glycerate <=> phosphoenolpyruvate + H2O | system | 4.2.1.11 | eno | -
pyruvate kinase | ADP + phosphoenolpyruvate + H+ => ATP + pyruvate | system | 2.7.1.40 | pyk | -

Genes: gap, fbaA, eno, BAD_RS04470, tpiA, pyk